GCF_001422545 (apachecolab/GEM-Generation-Pipeline): Propanoate metabolism
Organism: an organism or community that the file does not name
3 reactions and 2 genes.
The model file names no subsystems; reactions are grouped by the subsystem or pathway that their identifiers have in BiGG, VMH, KEGG or MetaCyc, so a group may be only a fragment of its pathway.

1. APAT_1
   ATP + Propionate (n-C3:0) ⇌ Propionyladenylate + Diphosphate  (cytosol)
   Genes: WP_056848601.1

2. PACPT_1
   CoA + Propionyladenylate ⇌ AMP + Propanoyl-CoA  (cytosol)
   Genes: WP_056848601.1

3. Propionyl-CoA carboxylase (PPCOAC), EC 6.4.1.3
   ATP + Bicarbonate + Propanoyl-CoA → ADP + H+ + (S)-Methylmalonyl-CoA + Phosphate  (cytosol)
   Genes: WP_056848568.1